SRR9206234.asm1 (Gibbons-Lab/2021_microbiome_course_data): Alginate biosynthesis
Organism: an organism or community that the file does not name
4 reactions and 2 genes.
The model file names no subsystems; reactions are grouped by the subsystem or pathway that their identifiers have in BiGG, VMH, KEGG or MetaCyc, so a group may be only a fragment of its pathway.

reaction | equation | compartment | EC | gene rule | PMID
GDPMANNDH: GDP mannose 6 dehydrogenase | GDP-D-mannose + H2O + 2 Nicotinamide adenine dinucleotide => GDP D mannuronate + 3 H+ + 2 Nicotinamide adenine dinucleotide - reduced | cytosol | - | k141_18_94 | -
PALGSKT: Prealginate biosynthesis from KT2440 | 5 GDP D mannuronate [cytosol] + H2O [cytosol] => 5 GDP [cytosol] + 5 H+ [periplasm] + Prealginate KT2440 beta 1 4 linked copolymers of beta D mannuronic acid 5 units [periplasm] | several | - | - | -
ALGAC5: O Acetylation of Alginate  5 units   acetyl coa dependent | 5 Acetyl-CoA [cytosol] + Prealginate KT2440 beta 1 4 linked copolymers of beta D mannuronic acid 5 units [periplasm] => Alginate 5 units of D mannuronate completelly acetylated [periplasm] + 5 Coenzyme A [cytosol] | several | - | k141_23_8 | -
ALGSex6: Alginate secretion  AlgE dependent | Alginate 5 units of D mannuronate completelly acetylated [periplasm] => Alginate 5 units of D mannuronate completelly acetylated [extracellular space] | several | - | - | -

Genes: k141_23_8, k141_18_94